Model Exported from COBRA Toolbox (emilpaulitz/PCM): MetaCyc:glyoxylate cycle
Organism: Arabidopsis thaliana
3 reactions and 13 genes.

reaction | equation | compartment | EC | gene rule | PMID
R00342: (S)-malate:NAD+ oxidoreductase | NAD+ + Malate <=> NADH + Oxaloacetate + H+, proton | chloroplast | 1.1.1.37 | LOC109819463 or LOC109832557 or lcl_NC_033796.1_prot_XP_020255488.1_23 or lcl_NC_033796.1_prot_XP_020255489.1_24 or lcl_NC_033801.1_prot_XP_020240792.1_2762 | -
R00351: acetyl-CoA:oxaloacetate C-acetyltransferase (thioester-hydrolysing) | H2O, water + [FA0705] CoA 2:0 [Acetyl coenzyme A] + Oxaloacetate => CoA + H+, proton + Citrate | chloroplast | 2.3.3.1, 2.3.3.3, 2.3.3.5, 2.3.3.16 | lcl_NC_033795.1_prot_XP_020252553.1_205 or lcl_NC_033795.1_prot_XP_020252554.1_206 or lcl_NC_033801.1_prot_XP_020241905.1_4113 | -
R01325: citrate hydro-lyase (cis-aconitate-forming) | Citrate <=> H2O, water + cis-Aconitate | chloroplast | 4.2.1.3 | LOC109850513 or lcl_NC_033797.1_prot_XP_020261679.1_2734 or lcl_NC_033800.1_prot_XP_020276119.1_4506 or lcl_NC_033800.1_prot_XP_020276120.1_4508 or lcl_NC_033800.1_prot_XP_020276122.1_4507 | -

Genes: LOC109819463, LOC109832557, lcl_NC_033796.1_prot_XP_020255488.1_23, lcl_NC_033796.1_prot_XP_020255489.1_24, lcl_NC_033801.1_prot_XP_020240792.1_2762, lcl_NC_033795.1_prot_XP_020252553.1_205, lcl_NC_033795.1_prot_XP_020252554.1_206, lcl_NC_033801.1_prot_XP_020241905.1_4113, LOC109850513, lcl_NC_033797.1_prot_XP_020261679.1_2734, lcl_NC_033800.1_prot_XP_020276119.1_4506, lcl_NC_033800.1_prot_XP_020276120.1_4508, lcl_NC_033800.1_prot_XP_020276122.1_4507